De Novo Triacylglycerol Biosynthesis TG(a-25:0/i-19:0/20:0) (PW165157)

Organism: Bos taurus
Category: Metabolic
Propagated by homology from PW040374

Reactions among these elements
1. Dihydroxyacetone phosphate + NADH => Glycerol 3-phosphate + NAD; enzyme: Glycerol-3-phosphate dehydrogenase [NAD(+)], cytoplasmic (GPD1)
2. Anteisopentacosanoyl-CoA + Glycerol 3-phosphate => Coenzyme A + LysoPA(a-25:0/0:0); enzyme: Glycerol-3-phosphate acyltransferase (GNPAT)
3. LysoPA(a-25:0/0:0) + Isononadecanoyl-CoA => Coenzyme A + PA(a-25:0/i-19:0); enzyme: 1-Acyl-sn-glycerol-3-phosphate acyltransferase (AGPAT1)
4. PA(a-25:0/i-19:0) + Water => DG(a-25:0/i-19:0/0:0) + Phosphate; enzyme: Phosphatidate phosphatase
5. DG(a-25:0/i-19:0/0:0) + Eicosanoyl-CoA => TG(a-25:0/i-19:0/20:0) + Coenzyme A; enzyme: Diacylglycerol O-acyltransferase

Proteins
Glycerol-3-phosphate dehydrogenase [NAD(+)], cytoplasmic (GPD1, Q5EA88)

Metabolites
Anteisopentacosanoyl-CoA; Coenzyme A; DG(a-25:0/i-19:0/0:0); Dihydroxyacetone phosphate; Eicosanoyl-CoA; Glycerol 3-phosphate; Hydrogen Ion; Isononadecanoyl-CoA; LysoPA(a-25:0/0:0); NAD; NADH; PA(a-25:0/i-19:0); Phosphate; TG(a-25:0/i-19:0/20:0); Water

Description
A triglyceride (TG, triacylglycerol, TAG, or triacylglyceride) is an ester derived from glycerol and three fatty acids. Triglycerides are the main constituents of body fat in humans and other animals, as well as vegetable fat. They are also present in the blood to enable the bidirectional transference of adipose fat and blood glucose from the liver, and are a major component of human skin oils. (Wikipedia) De novo biosynthesis of triglycerides is also known as the phosphatidic acid pathway, and it is mainly associated with the liver and adipose tissue. All membrane-localized enzymes are coloured dark green in the image. First, dihydroxyacetone phosphate (or glycerone phosphate) from glycolysis is used by the cytosolic enzyme glycerol-3-phosphate dehydrogenase [NAD(+)] to synthesize sn-glycerol 3-phosphate. Second, the mitochondrial outer membrane enzyme glycerol-3-phosphate acyltransferase esterifies an acyl-group to the sn-1 position of sn-glycerol 3-phosphate to form 1-acyl-sn-glycerol 3-phosphate (lysophosphatidic acid or LPA). The next three steps are localized to the endoplasmic reticulum membrane. The enzyme 1-acyl-sn-glycerol-3-phosphate acyltransferase converts LPA into phosphatidic acid (1,2-diacyl-sn-glycerol 3-phosphate) by esterifying an acyl-group to the sn-2 position of the glycerol backbone. Next, magnesium-dependent phosphatidate phosphatase catalyzes the conversion of phosphatidic acid into diacylglycerol. Last, the enzyme diacylglycerol O-acyltransferase synthesizes triacylglycerol from diacylglycerol and a fatty acyl-CoA.